GintestinalisAssemblageADH (maureencarey/paradigm): Methionine Metabolism
Organism: an organism or community that the file does not name
5 reactions and 6 genes.
The model file names no subsystems; reactions are grouped by the subsystem or pathway that their identifiers have in BiGG, VMH, KEGG or MetaCyc, so a group may be only a fragment of its pathway.

reaction | equation | compartment | EC | gene rule | PMID
METSOXR2: L-methionine-R-sulfoxide reductase | L-methionine-R-sulfoxide + Reduced thioredoxin → H2O + L-Methionine + Oxidized thioredoxin | cytosol | 1.8.4.14, 1.8.4.13, 1.8.4.11 | DHA2_151003-t26_1-p1 or DHA2_152779-t26_1-p1 | -
METAT: Methionine adenosyltransferase | ATP + H2O + L-Methionine → S-Adenosyl-L-methionine + Phosphate + Diphosphate | cytosol | 2.5.1.6 | DHA2_5659-t26_1-p1 | -
DIPS: Diphthine synthase | S-Adenosyl-L-methionine + 2 3 Carboxy 3 aminopropyl L histidine → S-Adenosyl-L-homocysteine + 2 3 Carboxy 3 methylammonio propyl L histidine + H+ | cytosol | 2.1.1.98 | DHA2_28666-t26_1-p1 | -
AHCYSNS: S-adenosylhomocysteine nucleosidase | S-Adenosyl-L-homocysteine + H2O → Adenine + S-Ribosyl-L-homocysteine | cytosol | 3.2.2.9 | DHA2_151989-t26_1-p1 or DHA2_4059-t26_1-p1 | -
METSOXR1: L-methionine-S-oxide reductase | L-Methionine Sulfoxide + Reduced thioredoxin → H2O + L-Methionine + Oxidized thioredoxin | cytosol | 1.8.4.14, 1.8.4.13, 1.8.4.11 | DHA2_152779-t26_1-p1 | -